iPfu, Genome-scale metabolic model of Pyrococcus furiosus Strain DSM 3638 (zhanglab/GEM-iPfu): "Vitamin and cofactor biosynthesis, Thiamine metabolism"
Organism: an organism or community that the file does not name
6 reactions and 2 genes.

1. 4-amino-2-methyl-5-phosphomethylpyrimidine synthetase (ampms2)
   H2O + NAD + 5-amino-1-(5-phospho-D-ribosyl)imidazole <=> NADH + 2 Formate (For) + Proton (H+) + 4-Amino-2-methyl-5-phosphomethylpyrimidine  (cytosol)
   Genes: PF1531

2. 2-methyl-4-amino-5-hydroxymethylpyrimidine-diphosphate:4-methyl-5-(2-phosphoethyl)-thiazole 2-methyl-4-aminopyridine-5-methenyltransferase (R03223_H), EC 2.5.1.3
   Proton (H+) + 4-Methyl-5-(2-phosphoethyl)-thiazole + 2-Methyl-4-amino-5-hydroxymethylpyrimidine diphosphate <=> Diphosphate + Thiamin monophosphate  (cytosol)
   Genes: PF1333

3. 2-methyl-4-amino-5-hydroxymethylpyrimidine-diphosphate:2-(2-carboxy-4-methylthiazol-5-yl)ethyl phosphate 2-methyl-4-aminopyrimidine-5-methenyltransferase (ThiE) (R10712_H), EC 2.5.1.3
   Proton (H+) + 2-Methyl-4-amino-5-hydroxymethylpyrimidine diphosphate + 2-(2-Carboxy-4-methylthiazol-5-yl)ethyl phosphate <=> CO2 + Diphosphate + Thiamin monophosphate  (cytosol)
   Genes: PF1333

4. 4-amino-5-hydroxymethyl-2-methylpyrimidine synthetase (ahmmps)
   NADH + Proton (H+) + 5-amino-1-(5-phospho-D-ribosyl)imidazole <=> NAD + Phosphate + Glycolaldehyde + 4-Amino-5-hydroxymethyl-2-methylpyrimidine  (cytosol)
   Genes: PF1531

5. ATP:4-amino-5-hydroxymethyl-2-methylpyrimidine 5-phosphotransferase (R03471), EC 2.7.1.49
   ATP + 4-Amino-5-hydroxymethyl-2-methylpyrimidine => ADP + 4-Amino-2-methyl-5-phosphomethylpyrimidine  (cytosol)
   Genes: PF1333

6. ATP:4-amino-2-methyl-5-phosphomethylpyrimidine phosphotransferase (R04509), EC 2.7.4.7
   ATP + 4-Amino-2-methyl-5-phosphomethylpyrimidine <=> ADP + 2-Methyl-4-amino-5-hydroxymethylpyrimidine diphosphate  (cytosol)
   Genes: PF1333